One subsystem of AGORA 1.03 Lactobacillus casei casei BL23, a genome-scale metabolic model of Lactobacillus casei casei BL23: 10 reactions and 8 genes.

1. Acetyl Coenzyme A C-Acetyltransferase, EC 2.3.1.9
   2 Acetyl-CoA ⇌ Acetoacetyl-CoA + CoA  (cytosol)
   Genes: 543734.4.peg.1908 or 543734.4.peg.1908

2. anthranilate synthase, EC 4.1.3.27
   chorismate + L-glutamine → anthranilate + L-glutamate(1-) + H+ + pyruvate  (cytosol)

3. anthranilate phosphoribosyltransferase, EC 2.4.2.18
   anthranilate + 5-Phospho-alpha-D-ribose 1-diphosphate → Diphosphate + N-(5-Phospho-D-ribosyl)anthranilate  (cytosol)
   Genes: 543734.4.peg.67

4. phosphoribosylanthranilate isomerase, EC 5.3.1.24
   N-(5-Phospho-D-ribosyl)anthranilate ⇌ 1-(2-Carboxyphenylamino)-1-deoxy-D-ribulose 5-phosphate  (cytosol)
   Genes: 543734.4.peg.65

5. indole-3-glycerol-phosphate synthase, EC 4.1.1.48
   1-(2-Carboxyphenylamino)-1-deoxy-D-ribulose 5-phosphate + H+ → C-(3-Indolyl)-glycerol 3-phosphate + CO2 + H2O  (cytosol)
   Genes: 543734.4.peg.66

6. tryptophan synthase (indoleglycerol phosphate), EC 4.2.1.20
   C-(3-Indolyl)-glycerol 3-phosphate + L-serine → Glyceraldehyde 3-phosphate + H2O + L-tryptophan  (cytosol)
   Genes: 543734.4.peg.63 and 543734.4.peg.64

7. tryptophan transaminase, EC 2.6.1.27
   2-Oxoglutarate + L-tryptophan ⇌ L-glutamate(1-) + Indolepyruvate  (cytosol)
   Genes: 543734.4.peg.1555 or 543734.4.peg.1565

8. tryptophan synthase (indoleglycerol phosphate), EC 4.1.2.8, 4.2.1.20
   C-(3-Indolyl)-glycerol 3-phosphate → Glyceraldehyde 3-phosphate + Indole  (cytosol)
   Genes: 543734.4.peg.63 and 543734.4.peg.64

9. tryptophan synthase (indole), EC 4.2.1.122, 4.2.1.20
   Indole + L-serine → H2O + L-tryptophan  (cytosol)
   Genes: 543734.4.peg.63 and 543734.4.peg.64

10. anthranilate synthase 2, EC 4.1.3.27
   chorismate + Ammonium → anthranilate + H2O + H+ + pyruvate  (cytosol)

Genes: 543734.4.peg.1908, 543734.4.peg.67, 543734.4.peg.66, 543734.4.peg.65, 543734.4.peg.63, 543734.4.peg.64, 543734.4.peg.1555, 543734.4.peg.1565

Subsystem: Tryptophan metabolism